One subsystem of Genome-scale metabolic model of Aspergillus oryzae (rpazuki/Organisms-Of-Interest), a genome-scale metabolic model of an organism or community that the file does not name: 47 reactions and 45 genes.

1. Branched chain amino acid aminotransferase, EC 2.6.1.42
   2-oxoglutarate + L-isoleucine <=> L-glutamate + 2-keto-3-methyl-valerate  (mitochondrion)
   Genes: AO090023000977 and AO090011000598 and AO090005000936 and AO090011000044 and AO090011000598 and AO090023000123

2. Branched chain amino acid aminotransferase, EC 2.6.1.42
   2-oxoglutarate + L-valine <=> L-glutamate + (R)-3-methyl-2-oxobutanoate  (mitochondrion)
   Genes: AO090023000977 and AO090011000598 and AO090005000936 and AO090011000044 and AO090011000598 and AO090023000123

3. Branched chain amino acid aminotransferase, EC 2.6.1.42
   2-oxoglutarate + L-leucine <=> L-glutamate + (2S)-2-isopropyl-3-oxosuccinate  (mitochondrion)
   Genes: AO090023000977 and AO090011000598 and AO090005000936 and AO090011000044 and AO090011000598 and AO090023000123

4. 2-isopropylmalate synthase, EC 2.3.3.13
   acetyl-CoA + (R)-3-methyl-2-oxobutanoate => CoA + 2-isopropylmalate  (mitochondrion)
   Genes: AO090005001230

5. 3-isopropylmalate dehydrogenase, EC 1.1.1.85
   2-isopropylmalate + NAD(+) => NADH + (2S)-2-isopropyl-3-oxosuccinate  (mitochondrion)
   Genes: AO090005001122

6. 3-isopropylmalate dehydrogenase, EC 1.1.1.85
   2-isopropylmalate + NAD(+) => NADH + (2S)-2-isopropyl-3-oxosuccinate  (mitochondrion)
   Genes: AO090103000328

7. Acetolactate synthase, EC 2.2.1.6
   2-oxobutanoate + pyruvate => acetohydroxybutyrate + CO2  (mitochondrion)
   Genes: AO090023000854 and AO090003000571 and AO090166000076 and ZY098280

8. Ketol-acid reductoisomerase, EC 1.1.1.86
   acetohydroxybutyrate + NADPH => (R)-2,3-dihydroxy-3-methylbutanoate + NADP(+)  (mitochondrion)
   Genes: AO090701000557

9. Dihydroxy-acid dehydratase, EC 4.2.1.9
   (R)-2,3-dihydroxy-3-methylbutanoate => 2-keto-3-methyl-valerate  (mitochondrion)
   Genes: AO090010000053

10. Dihydroxy-acid dehydratase, EC 4.2.1.9
   (R)-2,3-dihydroxy-3-methylbutanoate => 2-keto-3-methyl-valerate  (mitochondrion)
   Genes: AO090102000231

11. Dihydroxy-acid dehydratase, EC 4.2.1.9
   (R)-2,3-dihydroxy-3-methylbutanoate => 2-keto-3-methyl-valerate  (mitochondrion)
   Genes: AO090009000414

12. Dihydroxy-acid dehydratase, EC 4.2.1.9
   (R)-2,3-dihydroxy-3-methylbutanoate => 2-keto-3-methyl-valerate  (mitochondrion)
   Genes: AO090012000890

13. Dihydroxy-acid dehydratase, EC 4.2.1.9
   (R)-2,3-dihydroxy-3-methylbutanoate => 2-keto-3-methyl-valerate  (mitochondrion)
   Genes: AO090023000127

14. Acetolactate synthase, EC 2.2.1.6
   2 pyruvate => 2-acetolactate + CO2  (mitochondrion)
   Genes: AO090023000854 and AO090003000571 and AO090166000076 and ZY098280

15. Ketol-acid reductoisomerase, EC 1.1.1.86
   2-acetolactate + NADPH => (R)-3-hydroxy-3-methyl-2-oxobutanoate + NADP(+)  (mitochondrion)
   Genes: AO090701000557

16. Dihydroxy-acid dehydratase, EC 4.2.1.9
   (R)-3-hydroxy-3-methyl-2-oxobutanoate => (R)-3-methyl-2-oxobutanoate  (mitochondrion)
   Genes: AO090010000053

17. Dihydroxy-acid dehydratase, EC 4.2.1.9
   (R)-3-hydroxy-3-methyl-2-oxobutanoate => (R)-3-methyl-2-oxobutanoate  (mitochondrion)
   Genes: AO090102000231

18. Dihydroxy-acid dehydratase, EC 4.2.1.9
   (R)-3-hydroxy-3-methyl-2-oxobutanoate => (R)-3-methyl-2-oxobutanoate  (mitochondrion)
   Genes: AO090009000414

19. Dihydroxy-acid dehydratase, EC 4.2.1.9
   (R)-3-hydroxy-3-methyl-2-oxobutanoate => (R)-3-methyl-2-oxobutanoate  (mitochondrion)
   Genes: AO090012000890

20. Dihydroxy-acid dehydratase, EC 4.2.1.9
   (R)-3-hydroxy-3-methyl-2-oxobutanoate => (R)-3-methyl-2-oxobutanoate  (mitochondrion)
   Genes: AO090023000127

21. 3-isopropylmalate dehydratase, EC 4.2.1.33
   3-isopropylmalate <=> 2-isopropylmalate  (cytosol)
   Genes: AO090026000524

22. 3-isopropylmalate dehydratase, EC 4.2.1.33
   2-isopropylmaleate <=> 2-isopropylmalate  (cytosol)
   Genes: AO090026000524

23. 2-oxoisovalerate dehydrogenase complex, EC 1.2.4.4, 1.8.1.4, 2.3.1.168
   CoA + NAD(+) + (R)-3-methyl-2-oxobutanoate => CO2 + isobutyryl-CoA + NADH  (cytosol)
   Genes: AO090001000555

24. 2-oxoisovalerate dehydrogenase complex, EC 1.2.4.4, 1.8.1.4, 2.3.1.168
   CoA + NAD(+) + 2-keto-3-methyl-valerate => CO2 + 2-methylbutanoyl-CoA + NADH  (cytosol)
   Genes: AO090001000555

25. Acyl-CoA dehydrogenase, EC 1.3.99.2
   2-methylbutanoyl-CoA [cytosol] + FAD [mitochondrion] => 2-methylcrotonoyl-CoA [cytosol] + FADH2 [mitochondrion]
   Genes: AO090005001248

26. Enoyl-CoA hydratase, EC 4.2.1.17
   H2O + 2-methylcrotonoyl-CoA => 2-methyl-2-hydroxybutyryl-CoA  (cytosol)
   Genes: AO090011000575

27. 3-hydroxyacyl-CoA dehydrogenase, EC 1.1.1.35
   2-methyl-2-hydroxybutyryl-CoA + NAD(+) <=> 2-methylacetoacetyl-CoA + NADH  (cytosol)
   Genes: AO090001000629 and AO090026000443 and AO090009000113 and AO090026000411 and AO090103000436

28. 3-ketoacyl-CoA thiolase, EC 2.3.1.16
   CoA + 2-methylacetoacetyl-CoA => acetyl-CoA + propionyl-CoA  (cytosol)
   Genes: AO090005000090

29. 3-ketoacyl-CoA thiolase, EC 2.3.1.16
   CoA + 2-methylacetoacetyl-CoA => acetyl-CoA + propionyl-CoA  (cytosol)
   Genes: AO090003001121

30. 3-ketoacyl-CoA thiolase, EC 2.3.1.16
   CoA + 2-methylacetoacetyl-CoA => acetyl-CoA + propionyl-CoA  (cytosol)
   Genes: AO090026000515

31. 3-ketoacyl-CoA thiolase, EC 2.3.1.16
   CoA + 2-methylacetoacetyl-CoA => acetyl-CoA + propionyl-CoA  (cytosol)
   Genes: AO090012000715

32. 2-oxoisovalerate dehydrogenase complex, EC 1.2.4.4, 1.8.1.4, 2.3.1.168
   CoA + NAD(+) + (2S)-2-isopropyl-3-oxosuccinate => CO2 + 3-isovaleryl-CoA + NADH  (cytosol)
   Genes: AO090001000555

33. Isovaleryl-CoA dehydrogenase, EC 1.3.99.10
   FAD + 3-isovaleryl-CoA => FADH2 + 2-methylbut-2-enoyl-CoA  (mitochondrion)
   Genes: AO090020000493

34. Methylcrotonoyl-CoA carboxylase, EC 6.4.1.4
   ATP + HCO3 + 2-methylbut-2-enoyl-CoA => ADP + trans-3-methylglutaconyl-CoA + phosphate  (mitochondrion)
   Genes: AO090020000495 and AO090020000492

35. Methylglutaconyl-CoA hydratase, EC 4.2.1.18
   H2O + trans-3-methylglutaconyl-CoA <=> (S)-3-hydroxy-3-methylglutaryl-CoA  (mitochondrion)
   Genes: AO090003000703

36. 3-hydroxymethyl-3-methylglutaryl-Coenzyme A lyase, EC 4.1.3.4
   (S)-3-hydroxy-3-methylglutaryl-CoA => acetyl-CoA + acetoacetate  (mitochondrion)
   Genes: AO090026000392

37. 3-hydroxymethyl-3-methylglutaryl-Coenzyme A lyase, EC 4.1.3.4
   (S)-3-hydroxy-3-methylglutaryl-CoA => acetyl-CoA + acetoacetate  (mitochondrion)
   Genes: AO090038000541

38. Enoyl-CoA hydratase, EC 4.2.1.17
   H2O + 2-methylbut-2-enoyl-CoA => 3-hydroxy-2-methylpropanoyl-CoA  (mitochondrion)
   Genes: AO090011000575

39. 3-hydroxyisobutyryl-CoA hydrolase, EC 3.1.2.4
   H2O + 3-hydroxy-2-methylpropanoyl-CoA => CoA + 3-hydroxy-2-methylpropanoate  (mitochondrion)
   Genes: AO090120000413

40. 3-hydroxyisobutyrate dehydrogenase, EC 1.1.1.31
   3-hydroxy-2-methylpropanoate + NAD(+) <=> 3-oxo-2-methylpropanoate + NADH  (mitochondrion)
   Genes: AO090023000518

41. Methylmalonate-semialdehyde dehydrogenase, EC 1.2.1.27
   CoA + 3-oxo-2-methylpropanoate + NAD(+) => CO2 + NADH + propionyl-CoA  (mitochondrion)
   Genes: AO090009000314

42. Acyl-CoA dehydrogenase, EC 1.3.99.2
   FAD + isobutyryl-CoA => FADH2 + 2-methylbut-2-enoyl-CoA  (mitochondrion)
   Genes: AO090005001248

43. Isoleucyl-tRNA synthetase, EC 6.1.1.5
   ATP + L-isoleucine + transfer RNA => AMP + L-isoleucyl-tRNA(Ile) + diphosphate  (cytosol)
   Genes: AO090012000505

44. Isoleucyl-tRNA synthetase, EC 6.1.1.5
   ATP + L-isoleucine + transfer RNA => AMP + L-isoleucyl-tRNA(Ile) + diphosphate  (mitochondrion)
   Genes: AO090010000218

45. Valyl-tRNA synthetase, EC 6.1.1.9
   ATP + transfer RNA + L-valine => AMP + L-valyl-tRNA(Val) + diphosphate  (cytosol)
   Genes: AO090005000667

46. Leucyl-tRNA synthetase, EC 6.1.1.4
   ATP + L-leucine + transfer RNA => AMP + L-leucyl-tRNA(Leu) + diphosphate  (cytosol)
   Genes: AO090003000376

47. Leucyl-tRNA synthetase, EC 6.1.1.4
   ATP + L-leucine + transfer RNA => AMP + L-leucyl-tRNA(Leu) + diphosphate  (cytosol)
   Genes: AO090701000047

Genes: AO090023000977, AO090011000598, AO090005000936, AO090011000044, AO090023000123, AO090023000854, AO090003000571, AO090166000076, ZY098280, AO090701000557, AO090010000053, AO090102000231, AO090009000414, AO090012000890, AO090023000127, AO090005001230, AO090026000524, AO090005001122, AO090103000328, AO090001000555, AO090020000493, AO090020000495, AO090020000492, AO090003000703, AO090026000392, AO090038000541, AO090005001248, AO090011000575, AO090120000413, AO090023000518, AO090009000314, AO090001000629, AO090026000443, AO090009000113, AO090026000411, AO090103000436, AO090005000090, AO090003001121, AO090026000515, AO090012000715, AO090012000505, AO090010000218, AO090005000667, AO090003000376, AO090701000047

Subsystem: Valine, leucine and isoleucine metabolism (Branched-chain amino acids)